Transport, Inner Membrane in an organism or community that the file does not name (part 1 of 2)
Subsystem of SRR9222124.asm1 (Gibbons-Lab/2021_microbiome_course_data), a genome-scale metabolic model of an organism or community that the file does not name. It holds 181 reactions and 119 genes.
The model file names no subsystems; reactions are grouped by the subsystem or pathway that their identifiers have in BiGG, VMH, KEGG or MetaCyc, so a group may be only a fragment of its pathway.

1. 1,2 diacylglycerol transport via flipping (periplasm to cytoplasm, n-C12:0)
   1,2-Diacyl-sn-glycerol (didodecanoyl, n-C12:0) [periplasm] => 1,2-Diacyl-sn-glycerol (didodecanoyl, n-C12:0) [cytosol]

2. 1,2 diacylglycerol transport via flipping (periplasm to cytoplasm, n-C14:0)
   1,2-Diacyl-sn-glycerol (ditetradecanoyl, n-C14:0) [periplasm] => 1,2-Diacyl-sn-glycerol (ditetradecanoyl, n-C14:0) [cytosol]

3. 1,2 diacylglycerol transport via flipping (periplasm to cytoplasm, n-C14:1)
   1,2-Diacyl-sn-glycerol (ditetradec-7-enoyl, n-C14:1) [periplasm] => 1,2-Diacyl-sn-glycerol (ditetradec-7-enoyl, n-C14:1) [cytosol]

4. 1,2 diacylglycerol transport via flipping (periplasm to cytoplasm, n-C16:0)
   1,2-Diacyl-sn-glycerol (dihexadecanoyl, n-C16:0) [periplasm] => 1,2-Diacyl-sn-glycerol (dihexadecanoyl, n-C16:0) [cytosol]

5. 1,2 diacylglycerol transport via flipping (periplasm to cytoplasm, n-C16:1)
   1,2-Diacyl-sn-glycerol (dihexadec-9-enoyl, n-C16:1) [periplasm] => 1,2-Diacyl-sn-glycerol (dihexadec-9-enoyl, n-C16:1) [cytosol]

6. 1,2 diacylglycerol transport via flipping (periplasm to cytoplasm, n-C18:0)
   1,2-Diacyl-sn-glycerol (dioctadecanoyl, n-C18:0) [periplasm] => 1,2-Diacyl-sn-glycerol (dioctadecanoyl, n-C18:0) [cytosol]

7. 1,2 diacylglycerol transport via flipping (periplasm to cytoplasm, n-C18:1)
   1,2-Diacyl-sn-glycerol (dioctadec-11-enoyl, n-C18:1) [periplasm] => 1,2-Diacyl-sn-glycerol (dioctadec-11-enoyl, n-C18:1) [cytosol]

8. 2 5 diketo D gluconate transport via proton symport  reversible  periplasm
   2,5-diketo-D-gluconate [periplasm] + H+ [periplasm] => 2,5-diketo-D-gluconate [cytosol] + H+ [cytosol]

9. 2-Acyl-sn-glycero-3-phosphatidate (n-C14:1) transporter via facilitated diffusion (periplasm)
   2-tetradec-7-enoyl-sn-glycerol 3-phosphate [periplasm] => 2-tetradec-7-enoyl-sn-glycerol 3-phosphate [cytosol]

10. 2-Acyl-sn-glycero-3-phosphatidate (n-C16:1) transporter via facilitated diffusion (periplasm)
   2-hexadec-9-enoyl-sn-glycerol 3-phosphate [periplasm] => 2-hexadec-9-enoyl-sn-glycerol 3-phosphate [cytosol]

11. 2-Acyl-sn-glycero-3-phosphoethanolamine (n-C14:1) transporter via facilitated diffusion (periplasm)
   2-Acyl-sn-glycero-3-phosphoethanolamine (n-C14:1) [periplasm] => 2-Acyl-sn-glycero-3-phosphoethanolamine (n-C14:1) [cytosol]

12. 2-Acyl-sn-glycero-3-phosphoethanolamine (n-C16:1) transporter via facilitated diffusion (periplasm)
   2-Acyl-sn-glycero-3-phosphoethanolamine (n-C16:1) [periplasm] => 2-Acyl-sn-glycero-3-phosphoethanolamine (n-C16:1) [cytosol]

13. P-aminobenzoyl glutamate:H+ symporter
   4-aminobenzoyl-glutamate [periplasm] + H+ [periplasm] => 4-aminobenzoyl-glutamate [cytosol] + H+ [cytosol]
   Genes: k79_11_18

14. N-Acetyl-D-glucosamine transport via PEP:Pyr PTS  (periplasm)
   N-Acetyl-D-glucosamine [periplasm] + Phosphoenolpyruvate [cytosol] => N-Acetyl-D-glucosamine 6-phosphate [cytosol] + Pyruvate [cytosol]
   Genes: k79_89_199 or (k79_73_20 and k79_73_21) or (k79_73_23 and k79_89_199) or (k79_73_20 and k79_73_21 and k79_73_23)

15. Acetate transport in via proton symport
   Acetate [periplasm] + 2 H+ [periplasm] => Acetate [cytosol] + 2 H+ [cytosol]
   Genes: k79_55_57

16. Adenine transport via proton symport (reversible) (periplasm)
   Adenine [periplasm] + H+ [periplasm] => Adenine [cytosol] + H+ [cytosol]
   Genes: k79_107_7 or k79_49_8

17. Adenosine transport in via proton symport (periplasm)
   Adenosine [periplasm] + H+ [periplasm] => Adenosine [cytosol] + H+ [cytosol]
   Genes: k79_89_162

18. AEP transport via ABC system periplasm
   2-Aminoethylphosphonate [periplasm] + ATP [cytosol] + H2O [cytosol] => 2-Aminoethylphosphonate [cytosol] + ADP [cytosol] + H+ [cytosol] + Phosphate [cytosol]
   Genes: k79_89_157 or (k79_33_52 and k79_33_54)

19. Quorum signal AI-2 exporter
   (2R,4S)-2-methyl-2,3,3,4-tetrahydroxytetrahydrofuran [cytosol] => (2R,4S)-2-methyl-2,3,3,4-tetrahydroxytetrahydrofuran [periplasm]
   Genes: k79_115_28

20. D-alanyl-D-alanine (DalaDala) transport via ABC system (periplasm)
   D-Alanyl-D-alanine [periplasm] + ATP [cytosol] + H2O [cytosol] => ADP [cytosol] + D-Alanyl-D-alanine [cytosol] + H+ [cytosol] + Phosphate [cytosol]
   Genes: (k79_25_20 and k79_33_21) or (k79_25_18 and k79_25_20 and k79_33_21) or (k79_25_18 and k79_25_19 and k79_25_20 and k79_25_21) or (k79_25_18 and k79_25_19 and k79_25_20 and k79_25_21 and k79_25_22) or (k79_25_18 and k79_25_19 and k79_25_20 and k79_25_21 and k79_31_59) or (k79_25_18 and k79_25_19 and k79_25_20 and k79_25_21 and k79_33_21)

21. L-alanine transport via ABC system (periplasm)
   L-Alanine [periplasm] + ATP [cytosol] + H2O [cytosol] => ADP [cytosol] + L-Alanine [cytosol] + H+ [cytosol] + Phosphate [cytosol]
   Genes: k79_30_48 or k79_44_70 or k79_87_56

22. L-alanine transport in via sodium symport (periplasm)
   L-Alanine [periplasm] + Sodium [periplasm] => L-Alanine [cytosol] + Sodium [cytosol]
   Genes: k79_69_6

23. D-allose transport via ABC system (periplasm)
   D-Allose [periplasm] + ATP [cytosol] + H2O [cytosol] => ADP [cytosol] + D-Allose [cytosol] + H+ [cytosol] + Phosphate [cytosol]
   Genes: k79_58_28

24. Arbutin transport via PEP:Pyr PTS (periplasm)
   Arbutin [periplasm] + Phosphoenolpyruvate [cytosol] => Arbutin 6-phosphate [cytosol] + Pyruvate [cytosol]
   Genes: (k79_44_50 and k79_73_23) or (k79_66_104 and k79_73_23)

25. L-arginine transport via ABC system (periplasm), EC 3.6.3.21
   L-Arginine [periplasm] + ATP [cytosol] + H2O [cytosol] => ADP [cytosol] + L-Arginine [cytosol] + H+ [cytosol] + Phosphate [cytosol]
   Genes: k79_118_22 or k79_122_47 or k79_94_10 or (k79_122_47 and k79_44_44) or (k79_122_47 and k79_71_9) or (k79_122_48 and k79_94_10) or (k79_43_5 and k79_94_10) or (k79_43_6 and k79_71_9) or (k79_43_6 and k79_94_11)

26. L-aspartate transport via ABC system (periplasm), EC 3.6.3.21
   L-Aspartate [periplasm] + ATP [cytosol] + H2O [cytosol] => ADP [cytosol] + L-Aspartate [cytosol] + H+ [cytosol] + Phosphate [cytosol]
   Genes: (k79_122_49 and k79_43_5) or (k79_122_49 and k79_87_44) or (k79_122_49 and k79_94_11) or (k79_43_5 and k79_43_6) or (k79_43_6 and k79_94_11)

27. L-aspartate uptake via facillitated diffusion
   L-Aspartate [periplasm] <=> L-Aspartate [cytosol]
   Genes: k79_87_54

28. Succinate:aspartate antiporter (periplasm)
   L-Aspartate [periplasm] + Succinate [cytosol] <=> L-Aspartate [cytosol] + Succinate [periplasm]
   Genes: k79_2_13

29. Succinate transport via diffusion in (periplasm)
   Succinate [periplasm] <=> Succinate [cytosol]
   Genes: k79_87_54

30. Succinate:fumarate antiporter (periplasm)
   Fumarate [periplasm] + Succinate [cytosol] <=> Fumarate [cytosol] + Succinate [periplasm]
   Genes: k79_2_13

31. Fumarate transport via diffusion in (periplasm)
   Fumarate [periplasm] <=> Fumarate [cytosol]
   Genes: k79_87_54

32. Succinate transport via proton symport (2 H) (periplasm)
   2 H+ [periplasm] + Succinate [periplasm] => 2 H+ [cytosol] + Succinate [cytosol]
   Genes: k79_55_57

33. Succinate:malate antiporter (periplasm)
   L-Malate [periplasm] + Succinate [cytosol] <=> L-Malate [cytosol] + Succinate [periplasm]
   Genes: k79_2_13

34. Aspartate transport via proton symport (2 H) (periplasm)
   L-Aspartate [periplasm] + 2 H+ [periplasm] => L-Aspartate [cytosol] + 2 H+ [cytosol]
   Genes: k79_55_57

35. Bicarbonate transport via ABC system (periplasm)
   ATP [cytosol] + H2O [cytosol] + Bicarbonate [periplasm] => ADP [cytosol] + H+ [cytosol] + Bicarbonate [cytosol] + Phosphate [cytosol]
   Genes: k79_30_48 and k79_49_58

36. Benzoate transport in via proton symport  2H
   Benzoate [periplasm] + 2 H+ [periplasm] => Benzoate [cytosol] + 2 H+ [cytosol]
   Genes: k79_55_57

37. Calcium transport via ABC system (periplasm), EC 3.6.3.8
   ATP [cytosol] + Calcium [periplasm] + H2O [cytosol] => ADP [cytosol] + Calcium [cytosol] + H+ [cytosol] + Phosphate [cytosol]
   Genes: k79_44_9

38. Cellobiose transport via PEPPyr PTS
   Cellobiose [extracellular space] + Phosphoenolpyruvate [cytosol] => 6-Phospho-beta-D-glucosyl-(1,4)-D-glucose [cytosol] + Pyruvate [cytosol]
   Genes: k79_73_23 or (k79_109_2 and k79_73_23) or (k79_66_104 and k79_73_23) or (k79_73_22 and k79_73_23) or (k79_109_2 and k79_73_22 and k79_73_23)

39. L-Cysteinylglycine (Cys-Gly) transport via ABC system (periplasm)
   ATP [cytosol] + Cys Gly [periplasm] + H2O [cytosol] => ADP [cytosol] + Cys Gly [cytosol] + H+ [cytosol] + Phosphate [cytosol]
   Genes: (k79_25_18 and k79_25_19 and k79_25_20 and k79_25_21) or (k79_25_18 and k79_25_19 and k79_25_20 and k79_25_21 and k79_25_22) or (k79_25_18 and k79_25_19 and k79_25_20 and k79_25_21 and k79_31_59) or (k79_25_18 and k79_25_19 and k79_25_20 and k79_25_21 and k79_33_21)

40. Choline transport via ABC system (periplasm)
   ATP [cytosol] + Choline [periplasm] + H2O [cytosol] => ADP [cytosol] + Choline [cytosol] + H+ [cytosol] + Phosphate [cytosol]
   Genes: k79_115_41 or k79_33_5 or k79_33_54 or k79_44_44 or k79_89_157

41. Chitobiose transport via PEP:Pyr PTS (periplasm)
   N,N'-diacetylchitobiose [periplasm] + Phosphoenolpyruvate [cytosol] => Diacetylchitobiose-6-phosphate [cytosol] + Pyruvate [cytosol]
   Genes: k79_73_23

42. Chloramphenicol transport via diffusion  periplasm to cytosol
   Chloramphenicol [periplasm] => Chloramphenicol [cytosol]

43. CO2 transporter via diffusion (periplasm)
   CO2 [periplasm] <=> CO2 [cytosol]
   Genes: none (spontaneous)

44. Creatine transport via proton symport  reversible  periplasm
   Creatine cytosol [periplasm] + H+ [periplasm] => Creatine cytosol [cytosol] + H+ [cytosol]

45. L-carnitine transport via ABC system (periplasm)
   ATP [cytosol] + L-Carnitine [periplasm] + H2O [cytosol] => ADP [cytosol] + L-Carnitine [cytosol] + H+ [cytosol] + Phosphate [cytosol]
   Genes: k79_115_41 or k79_33_54 or k79_44_70 or k79_87_43

46. Copper transport via ABC system (periplasm), EC 3.6.3.4
   ATP [cytosol] + Copper [periplasm] + H2O [cytosol] => ADP [cytosol] + Copper [cytosol] + H+ [cytosol] + Phosphate [cytosol]
   Genes: k79_96_3 or (k79_44_46 and k79_44_47 and k79_44_48)

47. Co transport via diffusion (periplasm to cytosol)
   Carbon monoxide [periplasm] <=> Carbon monoxide [cytosol]
   Genes: none (spontaneous)

48. Deoxyadenosine transport in via proton symport (periplasm)
   Deoxyadenosine [periplasm] + H+ [periplasm] => Deoxyadenosine [cytosol] + H+ [cytosol]
   Genes: k79_89_162

49. D-alanine transport in via proton symport (periplasm)
   D-Alanine [periplasm] + H+ [periplasm] => D-Alanine [cytosol] + H+ [cytosol]

50. Deoxycytidine transport in via proton symport (periplasm)
   Deoxycytidine [periplasm] + H+ [periplasm] => Deoxycytidine [cytosol] + H+ [cytosol]
   Genes: k79_89_162

51. 2-dehydro-3-deoxy-D-gluconate transport via proton symport, reversible (periplasm)
   2-Dehydro-3-deoxy-D-gluconate [periplasm] + H+ [periplasm] => 2-Dehydro-3-deoxy-D-gluconate [cytosol] + H+ [cytosol]
   Genes: k79_122_54

52. Deoxyuridine transport in via proton symport (periplasm)
   Deoxyuridine [periplasm] + H+ [periplasm] => Deoxyuridine [cytosol] + H+ [cytosol]
   Genes: k79_89_162

53. 1-deoxy-d-xyluose transport
   1-deoxy-D-xylulose [periplasm] + H+ [periplasm] => 1-deoxy-D-xylulose [cytosol] + H+ [cytosol]

54. Ethanolamine transport in via proton symport
   Ethanolamine [periplasm] + H+ [periplasm] => Ethanolamine [cytosol] + H+ [cytosol]
   Genes: k79_20_100

55. FAD transporter, periplasm
   FAD [cytosol] => FAD [periplasm]
   Genes: k79_30_17

56. Iron (III) transport via ABC system (GTP) (periplasm)
   Iron (Fe3+) [periplasm] + GTP [cytosol] + H2O [cytosol] => Iron (Fe3+) [cytosol] + GDP [cytosol] + H+ [cytosol] + Phosphate [cytosol]
   Genes: k79_28_1

57. Enterochelin transport2 via ABC system periplasm
   ATP [cytosol] + Enterochelin [cytosol] + H2O [cytosol] => ADP [cytosol] + Enterochelin [periplasm] + H+ [cytosol] + Phosphate [cytosol]
   Genes: k79_59_38 or k79_88_11

58. FMN transporter, periplasm
   FMN C17H19N4O9P [cytosol] => FMN C17H19N4O9P [periplasm]
   Genes: k79_30_17

59. Fructose transport via PEP:Pyr PTS (f6p generating) (periplasm)
   D-Fructose [periplasm] + Phosphoenolpyruvate [cytosol] => D-Fructose 6-phosphate [cytosol] + Pyruvate [cytosol]
   Genes: (k79_126_21 and k79_126_22 and k79_126_23) or (k79_126_21 and k79_126_22 and k79_126_23 and k79_73_23)

60. D-fructose transport via PEP:Pyr PTS (periplasm)
   D-Fructose [periplasm] + Phosphoenolpyruvate [cytosol] => D-Fructose 1-phosphate [cytosol] + Pyruvate [cytosol]
   Genes: k79_116_30 or (k79_116_30 and k79_73_23)

61. Fumarate transport via proton symport (2 H) (periplasm)
   Fumarate [periplasm] + 2 H+ [periplasm] => Fumarate [cytosol] + 2 H+ [cytosol]
   Genes: k79_55_57

62. Fumarate transport via proton symport (3 H) (periplasm)
   Fumarate [periplasm] + 3 H+ [periplasm] => Fumarate [cytosol] + 3 H+ [cytosol]
   Genes: k79_2_13

63. Sn-glycerol-3-phosphocholine transport via ABC system (periplasm)
   ATP [cytosol] + Sn-Glycero-3-phosphocholine [periplasm] + H2O [cytosol] => ADP [cytosol] + Sn-Glycero-3-phosphocholine [cytosol] + H+ [cytosol] + Phosphate [cytosol]
   Genes: (k79_112_26 and k79_11_12 and k79_11_13 and k79_43_3) or (k79_11_11 and k79_11_12 and k79_11_13 and k79_43_3)

64. Sn-glycerol-3-phosphoethanolamine transport via ABC system (periplasm)
   ATP [cytosol] + Sn-Glycero-3-phosphoethanolamine [periplasm] + H2O [cytosol] => ADP [cytosol] + Sn-Glycero-3-phosphoethanolamine [cytosol] + H+ [cytosol] + Phosphate [cytosol]
   Genes: (k79_112_26 and k79_11_12 and k79_11_13 and k79_43_3) or (k79_11_11 and k79_11_12 and k79_11_13 and k79_43_3)

65. Sn-glycerol-3-phosphoglycerol transport via ABC system (periplasm)
   ATP [cytosol] + Glycerophosphoglycerol [periplasm] + H2O [cytosol] => ADP [cytosol] + Glycerophosphoglycerol [cytosol] + H+ [cytosol] + Phosphate [cytosol]
   Genes: (k79_112_26 and k79_11_12 and k79_11_13 and k79_43_3) or (k79_11_11 and k79_11_12 and k79_11_13 and k79_43_3)

66. Sn-glycerol-3-phosphoethanolamine transport via ABC system (periplasm)
   ATP [cytosol] + Sn-Glycero-3-phospho-1-inositol [periplasm] + H2O [cytosol] => ADP [cytosol] + Sn-Glycero-3-phospho-1-inositol [cytosol] + H+ [cytosol] + Phosphate [cytosol]
   Genes: (k79_112_26 and k79_11_12 and k79_11_13 and k79_43_3) or (k79_11_11 and k79_11_12 and k79_11_13 and k79_43_3)

67. Sn-glycerol-3-phosphoserine transport via ABC system (periplasm)
   ATP [cytosol] + Glycerophosphoserine [periplasm] + H2O [cytosol] => ADP [cytosol] + Glycerophosphoserine [cytosol] + H+ [cytosol] + Phosphate [cytosol]
   Genes: (k79_112_26 and k79_11_12 and k79_11_13 and k79_43_3) or (k79_11_11 and k79_11_12 and k79_11_13 and k79_43_3)

68. D-galactose transport via ABC system (periplasm), EC 3.6.3.17
   ATP [cytosol] + D-Galactose [periplasm] + H2O [cytosol] => ADP [cytosol] + D-Galactose [cytosol] + H+ [cytosol] + Phosphate [cytosol]
   Genes: k79_44_45 or k79_58_28

69. D-glucuronate transport via proton symport, reversible (periplasm)
   D-Glucuronate [periplasm] + H+ [periplasm] => D-Glucuronate [cytosol] + H+ [cytosol]
   Genes: k79_122_54

70. D-glucose transport via ABC system (periplasm), EC 3.6.3.17
   ATP [cytosol] + D-Glucose [periplasm] + H2O [cytosol] => ADP [cytosol] + D-Glucose [cytosol] + H+ [cytosol] + Phosphate [cytosol]
   Genes: k79_58_28 or (k79_112_26 and k79_121_6 and k79_43_3)

71. D-glucose transport via PEP:Pyr PTS (periplasm)
   D-Glucose [periplasm] + Phosphoenolpyruvate [cytosol] => D-Glucose 6-phosphate [cytosol] + Pyruvate [cytosol]
   Genes: k79_73_21 or (k79_73_20 and k79_73_21) or (k79_73_21 and k79_73_23) or (k79_126_21 and k79_126_22 and k79_126_23) or (k79_20_73 and k79_73_21 and k79_73_23) or (k79_73_20 and k79_73_21 and k79_73_23) or (k79_126_21 and k79_126_22 and k79_126_23 and k79_73_23)

72. L-glutamine transport via ABC system (periplasm), EC 3.6.3.21
   ATP [cytosol] + L-Glutamine [periplasm] + H2O [cytosol] => ADP [cytosol] + L-Glutamine [cytosol] + H+ [cytosol] + Phosphate [cytosol]
   Genes: (k79_43_6 and k79_71_9) or (k79_71_10 and k79_71_9) or (k79_71_10 and k79_71_9 and k79_94_12)

73. L-glutamate transport via ABC system (periplasm), EC 3.6.3.21
   ATP [cytosol] + L-Glutamate [periplasm] + H2O [cytosol] => ADP [cytosol] + L-Glutamate [cytosol] + H+ [cytosol] + Phosphate [cytosol]
   Genes: (k79_122_49 and k79_43_5) or (k79_122_49 and k79_87_44) or (k79_122_49 and k79_94_11) or (k79_43_5 and k79_43_6) or (k79_43_6 and k79_94_11)

74. Na+/glutamate symport (periplasm)
   L-Glutamate [periplasm] + Sodium [periplasm] => L-Glutamate [cytosol] + Sodium [cytosol]
   Genes: k79_107_23

75. Sn-Glycerol 3-phosphate transport via ABC system (periplasm), EC 3.6.3.20
   ATP [cytosol] + Glycerol 3-phosphate [periplasm] + H2O [cytosol] => ADP [cytosol] + Glycerol 3-phosphate [cytosol] + H+ [cytosol] + Phosphate [cytosol]
   Genes: (k79_112_26 and k79_11_12 and k79_11_13 and k79_43_3) or (k79_11_11 and k79_11_12 and k79_11_13 and k79_43_3)

76. Glycerol transport via channel (periplasm)
   Glycerol [cytosol] <=> Glycerol [periplasm]
   Genes: none (spontaneous)

77. Glycine transport in via sodium symport (periplasm)
   Glycine [periplasm] + Sodium [periplasm] => Glycine [cytosol] + Sodium [cytosol]
   Genes: k79_69_6

78. Guanine transport in via proton symport (periplasm)
   Guanine [periplasm] + H+ [periplasm] => Guanine [cytosol] + H+ [cytosol]
   Genes: k79_107_7 or k79_49_8

79. Guanine transport via diffusion (periplasm)
   Guanine [periplasm] <=> Guanine [cytosol]
   Genes: k79_107_7 or k79_49_8

80. H2O transport via diffusion (periplasm)
   H2O [periplasm] <=> H2O [cytosol]
   Genes: none (spontaneous)

81. Hydrogen transport diffusion (periplasm)
   Hydrogen [periplasm] <=> Hydrogen [cytosol]
   Genes: (k79_68_102 and k79_68_103 and k79_68_111) (can also be spontaneous)

82. L-histidine transport via ABC system (periplasm), EC 3.6.3.21
   ATP [cytosol] + H2O [cytosol] + L-Histidine [periplasm] => ADP [cytosol] + H+ [cytosol] + L-Histidine [cytosol] + Phosphate [cytosol]
   Genes: k79_118_22 or k79_87_56 or k79_94_10 or (k79_122_48 and k79_94_10) or (k79_43_6 and k79_94_11)

83. Hypoxanthine transport in via proton symport (periplasm)
   H+ [periplasm] + Hypoxanthine [periplasm] => H+ [cytosol] + Hypoxanthine [cytosol]
   Genes: k79_49_8

84. Hypoxanthine transport (periplasm)
   Hypoxanthine [periplasm] <=> Hypoxanthine [cytosol]
   Genes: k79_49_8

85. L-lysine transport via ABC system (periplasm), EC 3.6.3.21
   ATP [cytosol] + H2O [cytosol] + L-Lysine [periplasm] => ADP [cytosol] + H+ [cytosol] + L-Lysine [cytosol] + Phosphate [cytosol]
   Genes: k79_118_22 or k79_94_10 or (k79_122_48 and k79_94_10) or (k79_43_5 and k79_94_10) or (k79_43_6 and k79_71_9) or (k79_122_48 and k79_71_10 and k79_71_9) or (k79_122_50 and k79_71_9 and k79_94_10)

86. Maltohexaose transport via ABC system (periplasm)
   ATP [cytosol] + H2O [cytosol] + Maltohexaose [periplasm] => ADP [cytosol] + H+ [cytosol] + Maltohexaose [cytosol] + Phosphate [cytosol]
   Genes: (k79_115_45 and k79_43_3 and k79_4_2) or (k79_43_3 and k79_4_2 and k79_4_3)

87. Maltose transport via ABC system (periplasm), EC 3.6.3.19
   ATP [cytosol] + H2O [cytosol] + Maltose [periplasm] => ADP [cytosol] + H+ [cytosol] + Maltose [cytosol] + Phosphate [cytosol]
   Genes: (k79_115_45 and k79_43_3 and k79_4_2) or (k79_43_3 and k79_4_2 and k79_4_3)

88. Maltose transport via PEP:Pyr PTS (periplasm)
   Maltose [periplasm] + Phosphoenolpyruvate [cytosol] => Maltose 6'-phosphate [cytosol] + Pyruvate [cytosol]
   Genes: k79_73_21 or (k79_73_21 and k79_73_23) or (k79_20_73 and k79_73_21 and k79_73_23)

89. Malate transport via proton symport (2 H) (periplasm)
   2 H+ [periplasm] + L-Malate [periplasm] => 2 H+ [cytosol] + L-Malate [cytosol]
   Genes: k79_55_57

90. 2-O-alpha-mannosyl-D-glycerate transport via PEP:Pyr PTS (periplasm)
   2(alpha-D-Mannosyl)-D-glycerate [periplasm] + Phosphoenolpyruvate [cytosol] => 2(alpha-D-Mannosyl-6-phosphate)-D-glycerate [cytosol] + Pyruvate [cytosol]
   Genes: k79_116_30 and k79_73_23

91. D-mannose transport via PEP:Pyr PTS (periplasm)
   D-Mannose [periplasm] + Phosphoenolpyruvate [cytosol] => D-Mannose 6-phosphate [cytosol] + Pyruvate [cytosol]
   Genes: (k79_126_21 and k79_126_22 and k79_126_23) or (k79_126_21 and k79_126_22 and k79_126_23 and k79_73_23)

92. Cytosine transport in via proton symport  periplasm
   5-Methylcytosine [periplasm] + H+ [periplasm] => 5-Methylcytosine [cytosol] + H+ [cytosol]

93. Melibiose transport in via symport (periplasm)
   H+ [periplasm] + Melibiose [periplasm] => H+ [cytosol] + Melibiose [cytosol]
   Genes: k79_112_30 or k79_79_56

94. Methanol reversible transport via diffusion (periplasm)
   Methanol [periplasm] <=> Methanol [cytosol]
   Genes: none (spontaneous)

95. D-methionine transport via ABC system (periplasm)
   ATP [cytosol] + H2O [cytosol] + D-Methionine [periplasm] => ADP [cytosol] + H+ [cytosol] + D-Methionine [cytosol] + Phosphate [cytosol]
   Genes: (k79_118_21 and k79_118_22) or (k79_118_20 and k79_118_21 and k79_118_22) or (k79_118_20 and k79_118_21 and k79_87_43) or (k79_87_43 and k79_87_44 and k79_87_45)